One subsystem of Path2Models BMID000000141991, a genome-scale metabolic model of Bacillus cereus (strain B4264): 19 reactions and 11 genes.
The model assigns no subsystems; reactions are grouped by the KEGG pathway of their KEGG reaction, so a group may be only a fragment of its pathway. Arrows are two-way because the pipeline did not curate directions.

- CoA + 3-oxohexanoyl-CoA ⇌ acetyl-CoA(4-) + butanoyl-CoA in the intracellular. butanoyl-CoA:acetyl-CoA C-butanoyltransferase (EC 2.3.1.155, 2.3.1.16, 2.3.1.9), encoded by BCB4264_A3735 or BCB4264_A4129 or BCB4264_A5467 or BCB4264_A5149.
- CoA + 3-oxooctanoyl-CoA ⇌ acetyl-CoA(4-) + hexanoyl-CoA in the intracellular. Hexanoyl-CoA:acetyl-CoA C-acyltransferase (EC 2.3.1.155, 2.3.1.16, 2.3.1.9), encoded by BCB4264_A5149.
- CoA + 3-oxodecanoyl-CoA ⇌ acetyl-CoA(4-) + octanoyl-CoA(4-) in the intracellular. Octanoyl-CoA:acetyl-CoA C-acyltransferase (EC 2.3.1.155, 2.3.1.16, 2.3.1.9), encoded by BCB4264_A5149.
- CoA + 3-oxolauroyl-CoA ⇌ acetyl-CoA(4-) + decanoyl-CoA in the intracellular. Decanoyl-CoA:acetyl-CoA C-acyltransferase (EC 2.3.1.155, 2.3.1.16, 2.3.1.9), encoded by BCB4264_A5149.
- CoA + 3-oxotetradecanoyl-CoA ⇌ acetyl-CoA(4-) + lauroyl-CoA(4-) in the intracellular. Lauroyl-CoA:acetyl-CoA C-acyltransferase (EC 2.3.1.155, 2.3.1.16, 2.3.1.9), encoded by BCB4264_A5149.
- CoA + 3-oxopalmitoyl-CoA(4-) ⇌ acetyl-CoA(4-) + myristoyl-CoA(4-) in the intracellular. myristoyl-CoA:acetylCoA C-myristoyltransferase (EC 2.3.1.155, 2.3.1.16, 2.3.1.9), encoded by BCB4264_A5149.
- H(+) + NADH(2-) + 3-oxohexanoyl-CoA ⇌ (S)-3-hydroxyhexanoyl-CoA + NAD(+) in the intracellular. (S)-hydroxyhexanoyl-CoA:NAD+ oxidoreductase (EC 1.1.1.211, 1.1.1.35), encoded by BCB4264_A5150.
- H2O + trans-hex-2-enoyl-CoA ⇌ (S)-3-hydroxyhexanoyl-CoA in the intracellular. (S)-Hydroxyhexanoyl-CoA hydro-lyase (EC 4.2.1.-, 4.2.1.17, 4.2.1.74), encoded by BCB4264_A4632.
- H(+) + NADH(2-) + 3-oxooctanoyl-CoA ⇌ (S)-3-hydroxyoctanoyl-CoA + NAD(+) in the intracellular. (S)-hydroxyoctanoyl-CoA:NAD+ oxidoreductase (EC 1.1.1.211, 1.1.1.35), encoded by BCB4264_A5150.
- H2O + trans-oct-2-enoyl-CoA ⇌ (S)-3-hydroxyoctanoyl-CoA in the intracellular. (S)-Hydroxyoctanoyl-CoA hydro-lyase (EC 4.2.1.17, 4.2.1.74), encoded by BCB4264_A4632.
- H(+) + NADH(2-) + 3-oxodecanoyl-CoA ⇌ (S)-3-hydroxydecanoyl-CoA + NAD(+) in the intracellular. (S)-hydroxydecanoyl-CoA:NAD+ oxidoreductase (EC 1.1.1.211, 1.1.1.35), encoded by BCB4264_A5150.
- H2O + trans-dec-2-enoyl-CoA ⇌ (S)-3-hydroxydecanoyl-CoA in the intracellular. (S)-Hydroxydecanoyl-CoA hydro-lyase (EC 4.2.1.17, 4.2.1.74), encoded by BCB4264_A4632 or MetaCyc_GI1K_928_MONOMER or MetaCyc_GI1K_2493_MONOMER or MetaCyc_GI1K_4589_MONOMER.
- H(+) + NADH(2-) + 3-oxolauroyl-CoA ⇌ (S)-3-hydroxylauroyl-CoA + NAD(+) in the intracellular. (S)-3-hydroxydodecanoyl-CoA:NAD+ oxidoreductase (EC 1.1.1.211, 1.1.1.35), encoded by BCB4264_A5150.
- H2O + trans-dodec-2-enoyl-CoA(4-) ⇌ (S)-3-hydroxylauroyl-CoA in the intracellular. (S)-3-Hydroxydodecanoyl-CoA hydro-lyase (EC 4.2.1.17, 4.2.1.74), encoded by BCB4264_A4632.
- H(+) + NADH(2-) + 3-oxotetradecanoyl-CoA ⇌ (S)-3-hydroxytetradecanoyl-CoA + NAD(+) in the intracellular. (S)-3-Hydroxytetradecanoyl-CoA:NAD+ oxidoreductase (EC 1.1.1.211, 1.1.1.35), encoded by BCB4264_A5150.
- H2O + trans-tetradec-2-enoyl-CoA ⇌ (S)-3-hydroxytetradecanoyl-CoA in the intracellular. (S)-3-Hydroxytetradecanoyl-CoA hydro-lyase (EC 4.2.1.17, 4.2.1.74), encoded by BCB4264_A4632.
- H(+) + NADH(2-) + 3-oxopalmitoyl-CoA(4-) ⇌ NAD(+) + (S)-3-hydroxypalmitoyl-CoA in the intracellular. (S)-3-Hydroxyhexadecanoyl-CoA:NAD+ oxidoreductase (EC 1.1.1.211, 1.1.1.35), encoded by BCB4264_A5150.
- H2O + (E)-hexadec-2-enoyl-CoA ⇌ (S)-3-hydroxypalmitoyl-CoA in the intracellular. (S)-3-Hydroxyhexadecanoyl-CoA hydro-lyase (EC 4.2.1.17, 4.2.1.74), encoded by BCB4264_A4632.
- H2O + palmitoyl-CoA ⇌ H(+) + palmitate + CoA in the intracellular. Palmitoyl-CoA hydrolase (EC 3.1.2.2, 3.1.2.22), encoded by BCB4264_A1123 or BCB4264_A4634.

Subsystem: Fatty acid elongation